One subsystem of Path2Models BMID000000140491, a genome-scale metabolic model of Streptococcus pneumoniae serotype 2 (strain D39 / NCTC 7466): 3 reactions and 4 genes.
The model assigns no subsystems; reactions are grouped by the KEGG pathway of their KEGG reaction, so a group may be only a fragment of its pathway. Arrows are two-way because the pipeline did not curate directions.

1. R05657, EC 2.1.1.-
   1-phenanthrol + CH3-R <-> L-argininium(1+) + 1-methoxyphenanthrene  (intracellular)
   Genes: SPD_1233 or SPD_1553 or SPD_1630 or SPD_1704

2. R09180, EC 2.1.1.-
   CH3-R + 1-Hydroxy-6-methoxypyrene <-> 1,6-Dimethoxypyrene + L-argininium(1+)  (intracellular)
   Genes: SPD_1233 or SPD_1553 or SPD_1630 or SPD_1704

3. R09177, EC 2.1.1.-
   H(+) + S-adenosyl-L-homocysteine + 1-Methoxypyrene <-> S-adenosyl-L-methionine + 1-Hydroxypyrene  (intracellular)
   Genes: SPD_1233 or SPD_1553 or SPD_1630 or SPD_1704

Subsystem: Polycyclic aromatic hydrocarbon degradation